agita_genomic (mishakula-group/Dechloromonas_agitata_GSM): 1,2-propanediol biosynthesis from lactate (engineered)
Organism: an organism or community that the file does not name
3 reactions and 1 gene.
The model file names no subsystems; reactions are grouped by the subsystem or pathway that their identifiers have in BiGG, VMH, KEGG or MetaCyc, so a group may be only a fragment of its pathway.

1. Propane-1,2-diol:NAD+ 1-oxidoreductase, EC 1.1.1.21, 1.1.1.139
   1,2-Propanediol0 + NADP0 -> H+0 + L-Lactaldehyde0 + NADPH0  (agitata_c)
   Genes: agitata_NZ_KI912532_1_2258826_2259962 Closed in the default model.

2. Propane-1,2-diol:NAD+ 1-oxidoreductase, EC 1.1.1.21, 1.1.1.139
   (S)-Propane-1,2-diol0 + NADP0 -> H+0 + L-Lactaldehyde0 + NADPH0  (agitata_c)
   Genes: agitata_NZ_KI912532_1_2258826_2259962 Closed in the default model.

3. Propane-1,2-diol:NAD+ 1-oxidoreductase, EC 1.1.1.21, 1.1.1.139
   (R)-1,2-Propanediol0 + NADP0 -> H+0 + D-Lactaldehyde0 + NADPH0  (agitata_c)
   Genes: agitata_NZ_KI912532_1_2258826_2259962 Closed in the default model.